A KEGG organism pathway
Organism: Ostreococcus tauri (Eukaryotes > Plants > Green algae > Mamiellophyceae)
Projected from a reference pathway through KEGG orthologs, so not all of it need apply to this organism.

[Reaction sequence 1]
1) D-Fructose 6-phosphate => D-Glucosamine 6-phosphate. L-Glutamine + D-Fructose 6-phosphate <=> L-Glutamate + D-Glucosamine 6-phosphate (R00768, EC 2.6.1.16). Catalysed by glutamine---fructose-6-phosphate transaminase (isomerizing): OT_ostta05g04070.
2) D-Glucosamine 6-phosphate => N-Acetyl-D-glucosamine 6-phosphate. Acetyl-CoA + D-Glucosamine 6-phosphate <=> CoA + N-Acetyl-D-glucosamine 6-phosphate (R02058, EC 2.3.1.4). Catalysed by glucosamine-phosphate N-acetyltransferase: OT_ostta02g02840.
3) N-Acetyl-D-glucosamine 6-phosphate <=> N-Acetyl-alpha-D-glucosamine 1-phosphate (R08193, EC 5.4.2.3). Catalysed by phosphoacetylglucosamine mutase: OT_ostta16g01390.
4) N-Acetyl-alpha-D-glucosamine 1-phosphate => UDP-N-acetyl-alpha-D-glucosamine. UTP + N-Acetyl-alpha-D-glucosamine 1-phosphate <=> Diphosphate + UDP-N-acetyl-alpha-D-glucosamine (R00416, EC 2.7.7.23). Catalysed by UDP-N-acetylglucosamine/UDP-N-acetylgalactosamine diphosphorylase: OT_ostta11g03190.

[Reaction sequence 2]
1) alpha-D-Glucose => alpha-D-Glucose 6-phosphate. ATP + alpha-D-Glucose <=> ADP + alpha-D-Glucose 6-phosphate (R01786, EC 2.7.1.2). Catalysed by glucokinase: OT_ostta02g00840.
2) alpha-D-Glucose 6-phosphate => D-Glucose 1-phosphate. D-Glucose 1-phosphate <=> alpha-D-Glucose 6-phosphate (R00959, EC 5.4.2.2). Catalysed by phosphoglucomutase: OT_ostta15g02520.
3) D-Glucose 1-phosphate => UDP-glucose. UTP + D-Glucose 1-phosphate <=> Diphosphate + UDP-glucose (R00289, EC 2.7.7.64). Catalysed by UDP-sugar pyrophosphorylase: OT_ostta13g02030.

[Reaction sequence 3]
1) UDP-glucose => UDP-glucuronate. UDP-glucose + H2O + 2 NAD+ <=> UDP-glucuronate + 2 NADH + 2 H+ (R00286, EC 1.1.1.22). Catalysed by UDPglucose 6-dehydrogenase: OT_ostta13g01690.
2) UDP-glucuronate => UDP-D-xylose. UDP-glucuronate <=> UDP-D-xylose + CO2 (R01384, EC 4.1.1.35). Catalysed by UDP-glucuronate decarboxylase: OT_ostta09g00100, OT_ostta15g00180.
3) UDP-D-xylose <=> UDP-L-arabinose. UDP-L-arabinose <=> UDP-D-xylose (R01473, EC 5.1.3.5). Catalysed by UDP-arabinose 4-epimerase: OT_ostta09g01870.

[Reaction sequence 4]
1) GDP-mannose => GDP-4-dehydro-6-deoxy-D-mannose. GDP-mannose <=> GDP-4-dehydro-6-deoxy-D-mannose + H2O (R00888, EC 4.2.1.47). Catalysed by GDPmannose 4,6-dehydratase: OT_ostta14g00540.
2) GDP-4-dehydro-6-deoxy-D-mannose => GDP-L-fucose. GDP-L-fucose + NADP+ <=> GDP-4-dehydro-6-deoxy-D-mannose + NADPH + H+ (R05692, EC 1.1.1.271). Catalysed by GDP-L-fucose synthase: OT_ostta12g01630.

[Reaction sequence 5]
1) UDP-glucose <=> UDP-alpha-D-galactose (R00291, EC 5.1.3.2). Catalysed by UDP-glucose 4-epimerase: OT_ostta08g01570.
2) UDP-alpha-D-galactose <=> UDP-alpha-D-galactofuranose (R00505, EC 5.4.99.9). Catalysed by UDP-galactopyranose mutase: OT_ostta11g01410, OT_ostta20g00830.

[Reaction sequence 6 (genes listed for only part of it)]
1) D-Fructose 6-phosphate <=> D-Mannose 6-phosphate. D-Mannose 6-phosphate <=> D-Fructose 6-phosphate (R00772, EC 5.3.1.8). Catalysed by mannose-6-phosphate isomerase: OT_ostta02g04540.
2) D-Mannose 6-phosphate <=> D-Mannose 1-phosphate (R01818, EC 5.4.2.8). Catalysed by phosphomannomutase: OT_ostta01g01510.
3) D-Mannose 1-phosphate => GDP-mannose. Reaction R00885. No gene is listed for this step.

[Further reactions]
- CMP-N-acetylneuraminate <=> CMP-N-glycoloylneuraminate. CMP-N-acetylneuraminate + 2 Ferrocytochrome b5 + Oxygen + 2 H+ <=> CMP-N-glycoloylneuraminate + 2 Ferricytochrome b5 + H2O (R01115, EC 1.14.18.2). Catalysed by CMP-N-acetylneuraminate monooxygenase: OT_ostta19g00610.
- N-Acetyl-alpha-D-galactosamine 1-phosphate => UDP-N-acetyl-D-galactosamine. UTP + N-Acetyl-alpha-D-galactosamine 1-phosphate <=> Diphosphate + UDP-N-acetyl-D-galactosamine (R10183, EC 2.7.7.83). Catalysed by UDP-N-acetylglucosamine/UDP-N-acetylgalactosamine diphosphorylase: OT_ostta11g03190.
- UDP-glucose => UDP-4-dehydro-6-deoxy-D-glucose. UDP-glucose <=> UDP-4-dehydro-6-deoxy-D-glucose + H2O (R00293, EC 4.2.1.76). Catalysed by UDP-glucose 4,6-dehydratase: OT_ostta05g04620, OT_ostta19g00110.
- D-Glucuronate 1-phosphate => UDP-glucuronate. UTP + D-Glucuronate 1-phosphate <=> Diphosphate + UDP-glucuronate (R01381, EC 2.7.7.64). Catalysed by UDP-sugar pyrophosphorylase: OT_ostta13g02030.
- beta-L-Arabinose 1-phosphate => UDP-L-arabinose. UTP + beta-L-Arabinose 1-phosphate <=> Diphosphate + UDP-L-arabinose (R03077, EC 2.7.7.64). Catalysed by UDP-sugar pyrophosphorylase: OT_ostta13g02030.
- UDP-glucuronate <=> UDP-D-galacturonate (R01385, EC 5.1.3.6). Catalysed by UDP-glucuronate 4-epimerase: OT_ostta02g05140, OT_ostta03g03950.
- L-Fucose => L-Fucose 1-phosphate. ATP + L-Fucose <=> ADP + L-Fucose 1-phosphate (R03161, EC 2.7.1.52). Catalysed by fucokinase: OT_ostta07g01230.
- D-Glucose 1-phosphate => ADP-glucose. ATP + D-Glucose 1-phosphate <=> Diphosphate + ADP-glucose (R00948, EC 2.7.7.27). Catalysed by glucose-1-phosphate adenylyltransferase: OT_ostta07g03070, OT_ostta07g03440, OT_ostta20g00490.
- GDP-mannose <=> GDP-L-galactose (R00889, EC 5.1.3.18). Catalysed by GDP-D-mannose 3', 5'-epimerase: OT_ostta18g01060.
- GDP-mannose <=> GDP-L-gulose (R07672, EC 5.1.3.18). Catalysed by GDP-D-mannose 3', 5'-epimerase: OT_ostta18g01060.
- alpha-D-Glucose 6-phosphate <=> D-Fructose 6-phosphate (R13199, EC 5.3.1.9). Catalysed by glucose-6-phosphate isomerase: OT_ostta11g02780.
- UDP-glucose => UDP-6-sulfoquinovose. UDP-glucose + Sulfite <=> UDP-6-sulfoquinovose + H2O (R05775, EC 3.13.1.1). Catalysed by UDP-sulfoquinovose synthase: OT_ostta10g03430.
- UDP-L-arabinose <=> UDP-L-arabinofuranose (R09009, EC 5.4.99.9). Catalysed by UDP-galactopyranose mutase: OT_ostta11g01410, OT_ostta20g00830.
- D-Fructose => D-Fructose 6-phosphate. ATP + D-Fructose <=> ADP + D-Fructose 6-phosphate (R00760, EC 2.7.1.4). Catalysed by fructokinase: OT_ostta07g04170.
- N-Acetyl-D-galactosamine => N-Acetyl-alpha-D-galactosamine 1-phosphate. N-Acetyl-D-galactosamine + ATP <=> N-Acetyl-alpha-D-galactosamine 1-phosphate + ADP (R08967, EC 2.7.1.157). Catalysed by N-acetylgalactosamine kinase: OT_ostta04g01480.

The pathway described above: Biosynthesis of nucleotide sugars - Ostreococcus tauri
KEGG pathway ota01250
Class: Pathway map

[Modules complete in this genome]
- UDP-Glc biosynthesis, Glc => UDP-Glc (M00549)
- UDP-GlcNAc biosynthesis, eukaryotes, Fru-6P => UDP-GlcNAc (M00892)
- GDP-L-Fuc biosynthesis, GDP-Man => GDP-L-Fuc (M01016)
- UDP-Xyl/L-Ara biosynthesis, UDP-Glc => UDP-Xyl => UDP-L-Ala (M00997)
- UDP-GlcA/GalA biosynthesis, UDP-Glc => UDP-GlcA => UDP-GalA (M00999)
- UDP-Galf biosynthesis, UDP-Glc => UDP-Galf (M01004)
